53346.53 (emmamglass/PATHGENN): Lipopolysaccharide biosynthesis
Organism: Enterococcus mundtii
3 reactions and 2 genes.
The model file names no subsystems; reactions are grouped by the subsystem or pathway that their identifiers have in BiGG, VMH, KEGG or MetaCyc, so a group may be only a fragment of its pathway.
Identifiers like pub:SAR11_0545 are KEGG genes, often of other species, which seem to stand in for this genome's matching genes.

1. sedoheptulose 7-phosphate isomerase, EC 5.3.1.28
   Sedoheptulose7-phosphate <-> D-Glycero-D-manno-heptose7-phosphate  (cytosol)
   Genes: pub:SAR11_0545

2. D-glycero-alpha-D-manno-heptose 7-phosphate aldose-ketose-isomerase, EC 5.3.1.28
   Sedoheptulose7-phosphate <-> (5R)-5-[(1R)-1-hydroxy-2-(phosphonatooxy)ethyl]-alpha-D-lyxopyranose  (cytosol)
   Genes: pub:SAR11_0545

3. CTP:3-deoxy-D-manno-octulosonate cytidylyltransferase, EC 2.7.7.38
   KDO + CTP -> CMP-KDO + PPi + H+  (cytosol)
   Genes: lyj:FKV23_08795

Genes: pub:SAR11_0545, lyj:FKV23_08795